One subsystem of 796 (emmaatlls/git_repository_emma), a genome-scale metabolic model of an organism or community that the file does not name: 16 reactions and 13 genes.
The model file names no subsystems; reactions are grouped by the subsystem or pathway that their identifiers have in BiGG, VMH, KEGG or MetaCyc, so a group may be only a fragment of its pathway.

reaction | equation | compartment | EC | gene rule | PMID
Agmatine deaminase | Agmatine + H2O => N-Carbamoylputrescine + Ammonium | cytosol | 3.5.3.12 | CPMLCC_03168 | -
N-carbamoylputrescine amidohydrolase | N-Carbamoylputrescine + 2 H2O + H+ => Bicarbonate + Ammonium + Putrescine | cytosol | - | CPMLCC_00276 | -
Urea carboxylase | ATP + Bicarbonate + Urea <=> ADP + Allophanate + H+ + Phosphate | cytosol | 6.3.4.6 | CPMLCC_01132 | -
Allophanate hydrolase | Allophanate + H2O + 3 H+ => 2 CO2 + 2 Ammonium | cytosol | 3.5.1.54 | CPMLCC_01132 | -
Allantoinase | Allantoin + H2O => Allantoate + H+ | cytosol | 3.5.2.5 | CPMLCC_00025 or CPMLCC_01391 | -
ANDO1 | Anthranilate + NADH + O2 + 2 H+ => Catechol + CO2 + NAD+ + Ammonia | cytosol | - | CPMLCC_01150 | -
ANDO2 | Anthranilate + NADPH + O2 + 2 H+ => Catechol + CO2 + NADP+ + Ammonia | cytosol | - | CPMLCC_01150 | -
Carbamate kinase | ATP + CO2 + Ammonium <=> ADP + Carbamoyl phosphate + 2 H+ | cytosol | 2.7.2.2 | - | -
L-glutamate ferredoxin oxidoreductase | 2-Oxoglutarate + 2 Reduced ferredoxin + L-Glutamine + 2 H+ => 2 Oxidized ferredoxin + 2 L-Glutamate | cytosol | 1.4.7.1 | CPMLCC_03619 | -
Carboxylic acid dissociation | CO2 + H2O <=> Carbonic acid | cytosol | - | CPMLCC_04128 or CPMLCC_04129 | -
Nitric oxide dioxygenase | NADH + 2 Nitric oxide + 2 O2 => H+ + NAD+ + 2 Nitrate | cytosol | 1.14.12.17 | CPMLCC_00544 | -
Nitric oxide dioxygenase | NADPH + 2 Nitric oxide + 2 O2 => H+ + NADP+ + 2 Nitrate | cytosol | 1.14.12.17 | CPMLCC_00544 | -
Nitrite Reductase (NADPH) | 5 H+ + 3 NADPH + Nitrite => 2 H2O + 3 NADP+ + Ammonium | cytosol | 1.7.1.4 | CPMLCC_00997 and CPMLCC_00998 | -
Nitrite reductase (NADH) | 4 H+ + 3 NADH + Nitrite => H2O + 3 NAD+ + Ammonium hydroxide | cytosol | - | CPMLCC_00997 and CPMLCC_00998 | -
Nitrite reductase (NADPH) | 4 H+ + 3 NADPH + Nitrite => H2O + 3 NADP+ + Ammonium hydroxide | cytosol | 1.7.1.4 | CPMLCC_00997 and CPMLCC_00998 | -
Ureidoglycolate hydrolase | H2O + 2 H+ + (-)-Ureidoglycolate => CO2 + Glyoxylate + 2 Ammonium | cytosol | 3.5.1.116, 3.5.3.19 | CPMLCC_00026 | -

Genes: CPMLCC_03168, CPMLCC_00025, CPMLCC_01391, CPMLCC_01132, CPMLCC_01150, CPMLCC_00276, CPMLCC_03619, CPMLCC_04128, CPMLCC_04129, CPMLCC_00544, CPMLCC_00997, CPMLCC_00998, CPMLCC_00026

Subsystem: Nitrogen metabolism